Mergem of CHO translated to metanetx (mergem v1.1.0) (natJimenez/eukaryo_methods): formate assimilation into 5,10-methylenetetrahydrofolate
Organism: an organism or community that the file does not name
3 reactions and 6 genes.

- a 5,10-methylenetetrahydrofolate + NADP+ ⇌ a 5,10-methenyltetrahydrofolate + NADPH in the cytosol. methylenetetrahydrofolate dehydrogenase, encoded by gp_EGV__NINE____NINE____SEVEN____SIX____FIVE______FOUR____SIX______ONE__ or gp_EGW__ZERO____NINE____NINE____SIX____TWO______FOUR____SIX______ONE__ or gp_EGW__ZERO____ONE____ZERO____ZERO____THREE______FOUR____SIX______ONE__ or gp_EGW__ONE____ZERO____NINE____FIVE____ONE______FOUR____SIX______ONE__ or gp_EGV__NINE____FIVE____NINE____THREE____SIX______FOUR____SIX______ONE__.
- a 5,10-methenyltetrahydrofolate + H2O ⇌ an N10-formyltetrahydrofolate + H+ in the cytosol. methenyltetrahydrofolate cyclohydrolase, encoded by gp_EGV__NINE____NINE____SEVEN____SIX____FIVE______FOUR____SIX______ONE__ or gp_EGW__ZERO____NINE____NINE____SIX____TWO______FOUR____SIX______ONE__ or gp_EGW__ZERO____ONE____ZERO____ZERO____THREE______FOUR____SIX______ONE__ or gp_EGW__ONE____ZERO____NINE____FIVE____ONE______FOUR____SIX______ONE__ or gp_EGV__NINE____TWO____ONE____EIGHT____NINE______FOUR____SIX______ONE__ or gp_EGV__NINE____FIVE____NINE____THREE____SIX______FOUR____SIX______ONE__.
- a tetrahydrofolate + ATP + formate → an N10-formyltetrahydrofolate + ADP + phosphate in the cytosol. formate:tetrahydropteroylpolyglutamate ligase, encoded by gp_EGV__NINE____NINE____SEVEN____SIX____FIVE______FOUR____SIX______ONE__ or gp_EGV__NINE____FIVE____NINE____THREE____SIX______FOUR____SIX______ONE__.